One subsystem of Path2Models BMID000000141579, a genome-scale metabolic model of Pseudomonas entomophila (strain L48): 5 reactions and 12 genes.
The model assigns no subsystems; reactions are grouped by the KEGG pathway of their KEGG reaction, so a group may be only a fragment of its pathway. Arrows are two-way because the pipeline did not curate directions.

- H2O + citraconate(2-) <-> D-erythro-3-methylmalate(2-) in the intracellular. R03898 (EC 4.2.1.35), encoded by leuC or leuD.
- NADH(2-) + CO(2) + 2-oxobutanoate <-> D-erythro-3-methylmalate(2-) + NAD(+) in the intracellular. (2R,3S)-3-methylmalate:NAD+ oxidoreductase (EC 1.1.1.85, 1.1.1.n5), encoded by leuB.
- H2O + citraconate(2-) <-> D-citramalate(2-) in the intracellular. (R)-2-Methylmalate hydro-lyase (EC 4.2.1.35), encoded by leuC or leuD.
- H(+) + 2 pyruvate <-> CO(2) + 2-acetyllactate in the intracellular. pyruvate:pyruvate acetaldehydetransferase (decarboxylating) (EC 2.2.1.6, 4.1.3.18), encoded by PSEEN_RS06140 or PSEEN_RS20135 or ilvN or PSEEN_RS21790 or MetaCyc_GJB8_1240_MONOMER or MetaCyc_GJB8_4477_MONOMER or MetaCyc_GJB8_4478_MONOMER.
- CoA + itaconate(2-) + ATP <-> itaconyl-CoA(5-) + ADP + phosphate in the intracellular. Itaconate:CoA ligase (ADP-forming) (EC 6.2.1.5), encoded by sucD or sucC.

Genes: leuC, leuD, leuB, PSEEN_RS06140, PSEEN_RS20135, ilvN, PSEEN_RS21790, MetaCyc_GJB8_1240_MONOMER, MetaCyc_GJB8_4477_MONOMER, MetaCyc_GJB8_4478_MONOMER, sucD, sucC

Subsystem: C5-Branched dibasic acid metabolism